Path2Models BMID000000140476: Taurine and hypotaurine metabolism
Organism: Shigella sonnei 53G
8 reactions and 11 genes.
The model assigns no subsystems; reactions are grouped by the KEGG pathway of their KEGG reaction, so a group may be only a fragment of its pathway. Arrows are two-way because the pipeline did not curate directions.

1. acetyl-CoA:phosphate acetyltransferase (MNXR4502_i), EC 2.3.1.8
   CoA + acetyl phosphate(2-) <=> acetyl-CoA(4-) + phosphate  (intracellular)
   Genes: SSON53_13770 or SSON53_14775

2. 3-Sulfo-L-alanine carboxy-lyase (taurine-forming) (MNXR3211_i), EC 4.1.1.-, 4.1.1.15, 4.1.1.29
   H(+) + L-cysteate(1-) <=> CO(2) + taurine  (intracellular)
   Genes: SSON53_09560 or SSON53_21085

3. Taurine, 2-oxoglutarate:O2 oxidoreductase (sulfite-forming) (MNXR4987_i), EC 1.14.11.17
   CO(2) + ammonioacetaldehyde + succinate(2-) + HSO(3)(-) <=> 2-oxoglutarate + taurine + dioxygen  (intracellular)
   Genes: SSON53_01865

4. L-glutamate:NAD+ oxidoreductase (deaminating) (MNXR32818_i), EC 1.4.1.2, 1.4.1.3, 1.4.1.4
   H2O + NAD(+) + L-glutamate <=> H(+) + NADH(2-) + NH4(+) + 2-oxoglutarate  (intracellular)
   Genes: SSON53_07835 or SSON53_19475 or SSON53_19480

5. L-Alanine:NAD+ oxidoreductase (deaminating) (MNXR621_i), EC 1.4.1.1
   H2O + L-alanine zwitterion + NAD(+) <=> H(+) + NADH(2-) + NH4(+) + pyruvate  (intracellular)
   Genes: SSON53_13720

6. (5-L-glutamyl)-peptide:taurine 5-glutamyltransferase (MNXR59275_i), EC 2.3.2.2
   taurine + (5-L-Glutamyl)-peptide <=> a peptide + 5-Glutamyl-taurine  (intracellular)
   Genes: SSON53_20675

7. 3-Sulfino-L-alanine carboxy-lyase (MNXR215_i), EC 4.1.1.15, 4.1.1.29
   H(+) + 3-sulfino-L-alanine <=> CO(2) + hypotaurine zwitterion  (intracellular)
   Genes: SSON53_09560 or SSON53_21085

8. ATP:acetate phosphotransferase (MNXR390_i), EC 2.7.2.1, 2.7.2.15
   acetyl phosphate(2-) + ADP <=> acetate + ATP  (intracellular)
   Genes: SSON53_13765